AGORA2 Salmonella enterica subsp enterica serovar Typhi str P stx 12: NAD metabolism
Organism: Salmonella enterica subsp enterica serovar Typhi str P stx 12
20 reactions and 29 genes.

1. L-aspartate oxidase (ASPO1), EC 1.4.3.16
   L-aspartate + H2O + O2 => Hydrogen peroxide + Ammonium + Oxaloacetate  (cytosol)
   Genes: STBHUCCB_RS01355 or WP_000989173.1

2. L-aspartate oxidase (ASPO5), EC 1.4.3.16
   L-aspartate + Fumarate => H+ + Iminoaspartate + Succinate  (cytosol)

3. quinolinate synthase (QULNS), EC 4.1.99.-
   Dihydroxyacetone phosphate + Iminoaspartate => 2 H2O + phosphate + quinolinate(2-)  (cytosol)
   Genes: 1132507.4.2286.peg

4. Nicotinate-Nucleotide Diphosphorylase (Carboxylating) (NNDPR), EC 2.4.2.19
   2 H+ + 5-Phospho-alpha-D-ribose 1-diphosphate + quinolinate(2-) => CO2 + Nicotinate D-ribonucleotide + Diphosphate  (cytosol)
   Genes: 1132507.4.169.peg

5. Nicotinate-Nucleotide Adenylyltransferase (NNATr), EC 2.7.7.1, 2.7.7.18
   ATP + H+ + Nicotinate D-ribonucleotide => Deamino-NAD+ + Diphosphate  (cytosol)
   Genes: 1132507.4.2390.peg

6. NAD synthase (nh3) (NADS1), EC 6.3.1.5, 6.3.5.1
   ATP + Deamino-NAD+ + Ammonium => AMP + H+ + NAD+ + Diphosphate  (cytosol)
   Genes: 1132507.4.1299.peg

7. NAD Synthase (Glutamine-Hydrolysing) (NADS2), EC 6.3.5.1
   ATP + Deamino-NAD+ + L-glutamine + H2O => AMP + L-glutamate + H+ + NAD+ + Diphosphate  (cytosol)
   Genes: WP_000970031.1

8. Nicotinate-nucleotide dimethylbenzimidazole phosphoribosyltransferase (NNDMBRT), EC 2.4.2.21
   5,6-Dimethylbenzimidazole + Nicotinate D-ribonucleotide => N1-(5-Phospho-alpha-D-ribosyl)-5,6-dimethylbenzimidazole + H+ + Nicotinate  (cytosol)
   Genes: WP_001193966.1 or STBHUCCB_RS04330

9. NAPRTase (NAPRT), EC 2.4.2.11
   H+ + Nicotinate + 5-Phospho-alpha-D-ribose 1-diphosphate => Nicotinate D-ribonucleotide + Diphosphate  (cytosol)
   Genes: STBHUCCB_RS09850 or WP_000191411.1

10. Nicotinate D-Ribonucleotide Phosphohydrolase (NT5C), EC 3.1.3.-, 3.1.3.5
   H2O + Nicotinate D-ribonucleotide => Nicotinate D-ribonucleoside + phosphate  (cytosol)
   Genes: STBHUCCB_RS00170 or STBHUCCB_RS17865

11. nucleotide phosphatase (NP1_r), EC 2.4.2.1
   H+ + Nicotinate + alpha-D-Ribose 1-phosphate <=> Nicotinate D-ribonucleoside + phosphate  (cytosol)
   Genes: STBHUCCB_RS23400 or (WP_001119752.1 or WP_000224864.1)

12. L-aspartate oxidase (ASPO6), EC 1.4.3.16
   L-aspartate + O2 => Hydrogen peroxide + H+ + Iminoaspartate  (cytosol)
   Genes: 1132507.4.294.peg

13. NAD Kinase (NADK), EC 2.7.1.23
   ATP + NAD+ => ADP + H+ + NADP+  (cytosol)
   Genes: STBHUCCB_RS13425

14. NAD kinase (dTTP) (NADK2), EC 2.7.1.23
   dTTP + NAD+ => dTDP + H+ + NADP+  (cytosol)
   Genes: STBHUCCB_RS13425

15. NADP phosphatase (NADPPPS), EC 3.1.3.-, 3.1.3.1, 3.1.3.2
   H2O + NADP+ => NAD+ + phosphate  (cytosol)
   Genes: WP_000840119.1

16. nicotinamide-nucleotide adenylyltransferase (NMNAT), EC 2.7.7.1, 2.7.7.18
   ATP + H+ + NMN => NAD+ + Diphosphate  (cytosol)
   Genes: STBHUCCB_RS23430 or STBHUCCB_RS11340

17. NMN phosphatase (NMNPH), EC 3.1.3.2
   ADP + H+ + NMN => ATP + N-Ribosylnicotinamide  (cytosol)
   Genes: STBHUCCB_RS23430 or STBHUCCB_RS00230

18. Purine-Nucleoside Phosphorylase (PNP), EC 2.4.2.-, 2.4.2.1
   phosphate + N-Ribosylnicotinamide <=> H+ + Nicotinamide + alpha-D-Ribose 1-phosphate  (cytosol)
   Genes: STBHUCCB_RS23400 or STBHUCCB_RS17190 or (WP_000224864.1 or WP_001119752.1)

19. nicotinamidase (NNAM), EC 3.5.1.19
   H2O + Nicotinamide => Nicotinate + Ammonium  (cytosol)
   Genes: STBHUCCB_RS06010

20. NAD(P) transhydrogenase (B-specific) (THD1), EC 1.6.1.1
   NAD+ + NADPH <=> NADH + NADP+  (cytosol)
   Genes: (WP_001120789.1 or STBHUCCB_RS17780) or STBHUCCB_RS07130 or (WP_000014056.1 or STBHUCCB_RS07135)